One subsystem of AGORA2 Ralstonia pickettii 12D, a genome-scale metabolic model of Ralstonia pickettii 12D, version 2.01: 304 reactions (part 1 of 2).

1. 1,5-Diaminopentane diffusion extracellular to periplasm
   1,5-Diaminopentane [extracellular space] ⇌ 1,5-Diaminopentane [periplasm]

2. 1,5-Diaminopentane (cadaverine) export, periplasmatic
   1,5-Diaminopentane [cytosol] → 1,5-Diaminopentane [periplasm]

3. meso-2,6-Diaminoheptanedioate diffusion extracellular to periplasm
   meso-2,6-Diaminoheptanedioate [extracellular space] ⇌ meso-2,6-Diaminoheptanedioate [periplasm]

4. 2-Hydroxyphenylacetate diffusion extracellular to periplasm
   2-Hydroxyphenylacetate [extracellular space] ⇌ 2-Hydroxyphenylacetate [periplasm]

5. 2-Hydroxyphenylacetate transport in via proton symport reversible, periplasmatic
   2-Hydroxyphenylacetate [periplasm] + H+ [periplasm] ⇌ 2-Hydroxyphenylacetate [cytosol] + H+ [cytosol]

6. 7-Aminoclonazepam diffusion extracellular to periplasm
   7-Aminoclonazepam [extracellular space] ⇌ 7-Aminoclonazepam [periplasm]

7. 7-Aminoclonazepam transport, reversible, hypothetical reaction, periplasmatic
   7-Aminoclonazepam [periplasm] ⇌ 7-Aminoclonazepam [cytosol]

8. N-acetyl-D-glucosamine diffusion extracellular to periplasm
   N-acetyl-D-glucosamine [extracellular space] ⇌ N-acetyl-D-glucosamine [periplasm]

9. N-Acetyl-D-glucosamine transport via PEP:Pyr PTS, periplasmatic
   N-acetyl-D-glucosamine [periplasm] + Phosphoenolpyruvate [cytosol] → N-acetyl-D-glucosamine 6-phosphate(2-) [cytosol] + Pyruvate [cytosol]

10. Transport of Pyruvate Reversible via Proton Symport, periplasmatic
   H+ [periplasm] + Pyruvate [periplasm] ⇌ H+ [cytosol] + Pyruvate [cytosol]

11. acetate diffusion extracellular to periplasm
   Acetate [extracellular space] ⇌ Acetate [periplasm]

12. acetate transporter, periplasmatic
   Acetate [periplasm] ⇌ Acetate [cytosol]

13. Adenosylcobalamin diffusion extracellular to periplasm
   Adenosylcobalamin [extracellular space] ⇌ Adenosylcobalamin [periplasm]

14. Adenosylcobalamin transport via ABC system, periplasmatic
   Adenosylcobalamin [periplasm] + ATP [cytosol] + H2O [cytosol] → Adenosylcobalamin [cytosol] + ADP [cytosol] + H+ [cytosol] + phosphate [cytosol]

15. 2-Oxoglutarate diffusion extracellular to periplasm
   2-Oxoglutarate [extracellular space] ⇌ 2-Oxoglutarate [periplasm]

16. 2-oxoglutarate reversible transport via symport, periplasmatic
   2-Oxoglutarate [periplasm] + H+ [periplasm] ⇌ 2-Oxoglutarate [cytosol] + H+ [cytosol]

17. L-alanyl-L-aspartate diffusion extracellular to periplasm
   L-alanyl-L-aspartate [extracellular space] ⇌ L-alanyl-L-aspartate [periplasm]

18. L-alanyl-L-aspartate transport via ABC system, periplasmatic
   L-alanyl-L-aspartate [periplasm] + ATP [cytosol] + H2O [cytosol] → ADP [cytosol] + L-alanyl-L-aspartate [cytosol] + H+ [cytosol] + phosphate [cytosol]

19. L-alanyl-L-glutamine diffusion extracellular to periplasm
   L-alanyl-L-glutamine [extracellular space] ⇌ L-alanyl-L-glutamine [periplasm]

20. L-alanyl-L-glutamine transport via ABC system, periplasmatic
   L-alanyl-L-glutamine [periplasm] + ATP [cytosol] + H2O [cytosol] → ADP [cytosol] + L-alanyl-L-glutamine [cytosol] + H+ [cytosol] + phosphate [cytosol]

21. L-alanyl-L-glutamate diffusion extracellular to periplasm
   L-alanyl-L-glutamate [extracellular space] ⇌ L-alanyl-L-glutamate [periplasm]

22. L-alanyl-L-glutamate transport via ABC system, periplasmatic
   L-alanyl-L-glutamate [periplasm] + ATP [cytosol] + H2O [cytosol] → ADP [cytosol] + L-alanyl-L-glutamate [cytosol] + H+ [cytosol] + phosphate [cytosol]

23. L-alanylglycine diffusion extracellular to periplasm
   L-alanylglycine [extracellular space] ⇌ L-alanylglycine [periplasm]

24. L-alanylglycine transport via ABC system, periplasmatic
   L-alanylglycine [periplasm] + ATP [cytosol] + H2O [cytosol] → ADP [cytosol] + L-alanylglycine [cytosol] + H+ [cytosol] + phosphate [cytosol]

25. L-alanyl-L-histidine diffusion extracellular to periplasm
   L-alanyl-L-histidine [extracellular space] ⇌ L-alanyl-L-histidine [periplasm]

26. L-alanyl-L-histidine transport via ABC system, periplasmatic
   L-alanyl-L-histidine [periplasm] + ATP [cytosol] + H2O [cytosol] → ADP [cytosol] + L-alanyl-L-histidine [cytosol] + H+ [cytosol] + phosphate [cytosol]

27. L-alanyl-L-leucine diffusion extracellular to periplasm
   L-alanyl-L-leucine [extracellular space] ⇌ L-alanyl-L-leucine [periplasm]

28. L-alanyl-L-leucine transport via ABC system, periplasmatic
   L-alanyl-L-leucine [periplasm] + ATP [cytosol] + H2O [cytosol] → ADP [cytosol] + L-alanyl-L-leucine [cytosol] + H+ [cytosol] + phosphate [cytosol]

29. L-alanyl-L-threonine diffusion extracellular to periplasm
   L-alanyl-L-threonine [extracellular space] ⇌ L-alanyl-L-threonine [periplasm]

30. L-alanyl-L-threonine transport via ABC system, periplasmatic
   L-alanyl-L-threonine [periplasm] + ATP [cytosol] + H2O [cytosol] → ADP [cytosol] + L-alanyl-L-threonine [cytosol] + H+ [cytosol] + phosphate [cytosol]

31. L-alanine diffusion extracellular to periplasm
   L-alanine [extracellular space] ⇌ L-alanine [periplasm]

32. L-Alanine Reversible Transport via Proton Symport, periplasmatic
   L-alanine [periplasm] + H+ [periplasm] ⇌ L-alanine [cytosol] + H+ [cytosol]

33. Allantoin diffusion extracellular to periplasm
   Allantoin [extracellular space] ⇌ Allantoin [periplasm]

34. Allatoin transport in via proton symport, periplasmatic
   Allantoin [periplasm] + H+ [periplasm] ⇌ Allantoin [cytosol] + H+ [cytosol]

35. 7-Amino Nitrozepam diffusion extracellular to periplasm
   7-Amino Nitrozepam [extracellular space] ⇌ 7-Amino Nitrozepam [periplasm]

36. 7-Amino Nitrozepam transport, reversible, hypothetical reaction, periplasmatic
   7-Amino Nitrozepam [periplasm] ⇌ 7-Amino Nitrozepam [cytosol]

37. L-arabinose diffusion extracellular to periplasm
   L-arabinose [extracellular space] ⇌ L-arabinose [periplasm]

38. L-arabinose transport via ABC system, periplasmatic, EC 3.6.3.17
   L-arabinose [periplasm] + ATP [cytosol] + H2O [cytosol] → ADP [cytosol] + L-arabinose [cytosol] + H+ [cytosol] + phosphate [cytosol]

39. Arbutin diffusion extracellular to periplasm
   Arbutin [extracellular space] ⇌ Arbutin [periplasm]

40. arbutin transport via PEP:Pyr PTS, periplasmatic
   Arbutin [periplasm] + Phosphoenolpyruvate [cytosol] → Arbutin 6-phosphate [cytosol] + Pyruvate [cytosol]

41. L-asparagine diffusion extracellular to periplasm
   L-asparagine [extracellular space] ⇌ L-asparagine [periplasm]

42. L-asparagine reversible transport via proton symport, periplasmatic
   L-asparagine [periplasm] + H+ [periplasm] ⇌ L-asparagine [cytosol] + H+ [cytosol]

43. arsenite diffusion extracellular to periplasm
   arsenite [extracellular space] ⇌ arsenite [periplasm]

44. arsenite transport via diffusion, periplasmatic
   arsenite [periplasm] ⇌ arsenite [cytosol]

45. arsenate diffusion extracellular to periplasm
   arsenate [extracellular space] ⇌ arsenate [periplasm]

46. Arsenate transport via permease, periplasmatic
   arsenate [periplasm] ⇌ arsenate [cytosol]

47. L-aspartate diffusion extracellular to periplasm
   L-aspartate [extracellular space] ⇌ L-aspartate [periplasm]

48. L-aspartate transport via ABC system, periplasmatic, EC 3.6.3.21
   L-aspartate [periplasm] + ATP [cytosol] + H2O [cytosol] → ADP [cytosol] + L-aspartate [cytosol] + H+ [cytosol] + phosphate [cytosol]

49. L-aspartate reversible transport via proton symport, periplasmatic
   L-aspartate [periplasm] + H+ [periplasm] ⇌ L-aspartate [cytosol] + H+ [cytosol]

50. Aspartate transport via proton symport (2 H) irreversible, periplasmatic
   L-aspartate [periplasm] + 2 H+ [periplasm] → L-aspartate [cytosol] + 2 H+ [cytosol]

51. (R)-3-hydroxybutyrate diffusion extracellular to periplasm
   (R)-3-hydroxybutyrate [extracellular space] ⇌ (R)-3-hydroxybutyrate [periplasm]

52. Transport of (R)-3-hydroxybutanoate [extraorganism-cytosol](passive), periplasmatic
   (R)-3-hydroxybutyrate [periplasm] ⇌ (R)-3-hydroxybutyrate [cytosol]

53. butanesulfonate diffusion extracellular to periplasm
   butanesulfonate [extracellular space] ⇌ butanesulfonate [periplasm]

54. butanesulfonate transport via ABC system, periplasmatic
   ATP [cytosol] + butanesulfonate [periplasm] + H2O [cytosol] → ADP [cytosol] + butanesulfonate [cytosol] + H+ [cytosol] + phosphate [cytosol]

55. calcium(2+) diffusion extracellular to periplasm, EC 3.6.3.8
   calcium(2+) [extracellular space] ⇌ calcium(2+) [periplasm]

56. Calcium transport via proton antiport, irreversible, periplasmatic
   calcium(2+) [periplasm] + H+ [cytosol] → calcium(2+) [cytosol] + H+ [periplasm]

57. Cob(I)alamin diffusion extracellular to periplasm
   Cob(I)alamin [extracellular space] ⇌ Cob(I)alamin [periplasm]

58. Cob(1)alamin transport via ABC system, periplasmatic, EC 3.6.3.33
   ATP [cytosol] + Cob(I)alamin [periplasm] + H2O [cytosol] → ADP [cytosol] + Cob(I)alamin [cytosol] + H+ [cytosol] + phosphate [cytosol]

59. Cob(II)alamin diffusion extracellular to periplasm
   Cob(II)alamin [extracellular space] ⇌ Cob(II)alamin [periplasm]

60. Cob(II)alamin transport via ABC system, periplasmatic
   ATP [cytosol] + Cob(II)alamin [periplasm] + H2O [cytosol] → ADP [cytosol] + Cob(II)alamin [cytosol] + H+ [cytosol] + phosphate [cytosol]

61. cadmium transport out via ABC system, periplasmatic
   ATP [cytosol] + Cadmium [cytosol] + H2O [cytosol] → ADP [cytosol] + Cadmium [periplasm] + H+ [cytosol] + phosphate [cytosol]

62. cadmium transport out via antiport, reversible, periplasmatic
   Cadmium [cytosol] + H+ [periplasm] + potassium [periplasm] ⇌ Cadmium [periplasm] + H+ [cytosol] + potassium [cytosol]

63. Cadmium diffusion extracellular to periplasm
   Cadmium [extracellular space] ⇌ Cadmium [periplasm]

64. potassium transport via uniport reversible (facilitated diffusion), periplasmatic
   potassium [periplasm] ⇌ potassium [cytosol]

65. ZN2t4, periplasmatic
   H+ [periplasm] + potassium [periplasm] + Zinc [cytosol] ⇌ H+ [cytosol] + potassium [cytosol] + Zinc [periplasm]

66. Zinc diffusion extracellular to periplasm
   Zinc [extracellular space] ⇌ Zinc [periplasm]

67. cellobiose diffusion extracellular to periplasm
   cellobiose [extracellular space] ⇌ cellobiose [periplasm]

68. cellobiose transport via PEPPyr PTS, periplasmatic
   cellobiose [periplasm] + Phosphoenolpyruvate [cytosol] → 6-Phospho-beta-D-glucosyl-(1,4)-D-glucose [cytosol] + Pyruvate [cytosol]

69. L-cysteinylglycine diffusion extracellular to periplasm
   L-cysteinylglycine [extracellular space] ⇌ L-cysteinylglycine [periplasm]

70. L-cysteinylglycine transport via ABC system, periplasmatic
   ATP [cytosol] + L-cysteinylglycine [periplasm] + H2O [cytosol] → ADP [cytosol] + L-cysteinylglycine [cytosol] + H+ [cytosol] + phosphate [cytosol]

71. Chloramphenicol diffusion extracellular to periplasm
   Chloramphenicol [extracellular space] ⇌ Chloramphenicol [periplasm]

72. Chloramphenicol transport, reversible, hypothetical reaction, periplasmatic
   Chloramphenicol [periplasm] ⇌ Chloramphenicol [cytosol]

73. Citrate diffusion extracellular to periplasm
   Citrate [extracellular space] ⇌ Citrate [periplasm]

74. citrate transport in via proton symport, periplasmatic
   Citrate [periplasm] + H+ [periplasm] → Citrate [cytosol] + H+ [cytosol]

75. Chloride diffusion extracellular to periplasm
   Chloride [extracellular space] ⇌ Chloride [periplasm]

76. Major Facilitator(MFS) TCDB:2.A.1.14.6, periplasmatic
   Chloride [periplasm] ⇌ Chloride [cytosol]

77. carbon dioxide diffusion extracellular to periplasm
   CO2 [extracellular space] ⇌ CO2 [periplasm]

78. CO2 Transporter via Diffusion, periplasmatic
   CO2 [periplasm] ⇌ CO2 [cytosol]

79. Co2+ diffusion extracellular to periplasm
   Co2+ [extracellular space] ⇌ Co2+ [periplasm]

80. cobalt transport in/out via permease (no H+), periplasmatic
   Co2+ [cytosol] ⇌ Co2+ [periplasm]

81. cytosine diffusion extracellular to periplasm
   cytosine [extracellular space] ⇌ cytosine [periplasm]

82. cytosine transport in via proton symport, periplasmatic
   cytosine [periplasm] + H+ [periplasm] → cytosine [cytosol] + H+ [cytosol]

83. Cu2+ diffusion extracellular to periplasm
   Cu2+ [extracellular space] ⇌ Cu2+ [periplasm]

84. Copper transport via ABC system, periplasmatic
   ATP [cytosol] + Cu2+ [periplasm] + H2O [cytosol] → ADP [cytosol] + Cu2+ [cytosol] + H+ [cytosol] + phosphate [cytosol]

85. Copper export via ATPase, periplasmatic
   ATP [cytosol] + Cu2+ [cytosol] + H2O [cytosol] → ADP [cytosol] + Cu2+ [periplasm] + H+ [cytosol] + phosphate [cytosol]

86. L-cysteine diffusion extracellular to periplasm
   L-cysteine [extracellular space] ⇌ L-cysteine [periplasm]

87. Clonazepam diffusion extracellular to periplasm
   Clonazepam [extracellular space] ⇌ Clonazepam [periplasm]

88. Clonazepam transport, reversible, hypothetical reaction, periplasmatic
   Clonazepam [periplasm] ⇌ Clonazepam [cytosol]

89. 2-deoxy-D-ribose diffusion extracellular to periplasm
   2-deoxy-D-ribose [extracellular space] ⇌ 2-deoxy-D-ribose [periplasm]

90. Deoxyribose transport via ABC system, periplasmatic
   ATP [cytosol] + 2-deoxy-D-ribose [periplasm] + H2O [cytosol] → ADP [cytosol] + 2-deoxy-D-ribose [cytosol] + H+ [cytosol] + phosphate [cytosol]

91. ethanesulfonate diffusion extracellular to periplasm
   ethanesulfonate [extracellular space] ⇌ ethanesulfonate [periplasm]

92. ethanesulfonate transport via ABC system, periplasmatic
   ATP [cytosol] + ethanesulfonate [periplasm] + H2O [cytosol] → ADP [cytosol] + ethanesulfonate [cytosol] + H+ [cytosol] + phosphate [cytosol]

93. Fe2+ diffusion extracellular to periplasm
   Fe2+ [extracellular space] ⇌ Fe2+ [periplasm]

94. iron (II) transport via ABC system, periplasmatic
   ATP [cytosol] + Fe2+ [periplasm] + H2O [cytosol] → ADP [cytosol] + Fe2+ [cytosol] + H+ [cytosol] + phosphate [cytosol]

95. Fe3+ diffusion extracellular to periplasm
   Fe3+ [extracellular space] ⇌ Fe3+ [periplasm]

96. iron (III) transport via ABC system, periplasmatic, EC 3.6.3.30
   ATP [cytosol] + Fe3+ [periplasm] + H2O [cytosol] → ADP [cytosol] + Fe3+ [cytosol] + H+ [cytosol] + phosphate [cytosol]

97. Formate diffusion extracellular to periplasm
   Formate [extracellular space] ⇌ Formate [periplasm]

98. formate transport via diffusion, periplasmatic
   Formate [periplasm] ⇌ Formate [cytosol]

99. D-Fructose diffusion extracellular to periplasm
   D-Fructose [extracellular space] ⇌ D-Fructose [periplasm]

100. D-fructose transport via PEP:Pyr PTS, periplasmatic
   D-Fructose [periplasm] + Phosphoenolpyruvate [cytosol] → D-Fructose 1-phosphate [cytosol] + Pyruvate [cytosol]

101. Fumarate diffusion extracellular to periplasm
   Fumarate [extracellular space] ⇌ Fumarate [periplasm]

102. Fumarate transport via proton symport (2 H), periplasmatic
   Fumarate [periplasm] + 2 H+ [periplasm] → Fumarate [cytosol] + 2 H+ [cytosol]

103. Fumarate transport via diffusion, periplasmatic
   Fumarate [cytosol] ⇌ Fumarate [periplasm]

104. D-Galactarate diffusion extracellular to periplasm
   D-Galactarate [extracellular space] ⇌ D-Galactarate [periplasm]

105. galactarate transport in via proton symport, periplasmatic
   D-Galactarate [periplasm] + H+ [periplasm] ⇌ D-Galactarate [cytosol] + H+ [cytosol]

106. galactitol diffusion extracellular to periplasm
   galactitol [extracellular space] ⇌ galactitol [periplasm]

107. Galactitol transport via PEP:Pyr PTS, periplasmatic
   galactitol [periplasm] + Phosphoenolpyruvate [cytosol] → Galactitol 1-phosphate [cytosol] + Pyruvate [cytosol]

108. galacturonate transport in via proton symport, periplasmatic
   D-Galacturonate [cytosol] + H+ [cytosol] ⇌ D-Galacturonate [periplasm] + H+ [periplasm]

109. D-Galacturonate diffusion extracellular to periplasm
   D-Galacturonate [extracellular space] ⇌ D-Galacturonate [periplasm]

110. D-Galactose diffusion extracellular to periplasm
   D-Galactose [extracellular space] ⇌ D-Galactose [periplasm]

111. D-galactose transport via ABC system, periplasmatic, EC 3.6.3.17
   ATP [cytosol] + D-Galactose [periplasm] + H2O [cytosol] → ADP [cytosol] + D-Galactose [cytosol] + H+ [cytosol] + phosphate [cytosol]

112. D-Glucosamine diffusion extracellular to periplasm
   D-Glucosamine [extracellular space] ⇌ D-Glucosamine [periplasm]

113. D-glucosamine transport via PEP:Pyr PTS, periplasmatic
   D-Glucosamine [periplasm] + Phosphoenolpyruvate [cytosol] → D-Glucosamine 6-phosphate [cytosol] + Pyruvate [cytosol]

114. glycolaldehyde diffusion extracellular to periplasm
   glycolaldehyde [extracellular space] ⇌ glycolaldehyde [periplasm]

115. Glycoaldehydye reversible transport, periplasmatic
   glycolaldehyde [periplasm] ⇌ glycolaldehyde [cytosol]

116. D-gluconate diffusion extracellular to periplasm
   D-gluconate [extracellular space] ⇌ D-gluconate [periplasm]

117. D-gluconate transport via proton symport, reversible, periplasmatic
   D-gluconate [periplasm] + H+ [periplasm] ⇌ D-gluconate [cytosol] + H+ [cytosol]

118. D-glucarate(2-) diffusion extracellular to periplasm
   D-glucarate(2-) [extracellular space] ⇌ D-glucarate(2-) [periplasm]

119. glucarate transport in via proton symport, periplasmatic
   D-glucarate(2-) [periplasm] + H+ [periplasm] ⇌ D-glucarate(2-) [cytosol] + H+ [cytosol]

120. D-glucuronate diffusion extracellular to periplasm
   D-glucuronate [extracellular space] ⇌ D-glucuronate [periplasm]

121. glucuronate transport in via proton symport, periplasmatic
   D-glucuronate [periplasm] + H+ [periplasm] ⇌ D-glucuronate [cytosol] + H+ [cytosol]

122. D-glucose diffusion extracellular to periplasm
   D-glucose [extracellular space] ⇌ D-glucose [periplasm]

123. D-glucose transport via ABC system, periplasmatic, EC 3.6.3.17
   ATP [cytosol] + D-glucose [periplasm] + H2O [cytosol] → ADP [cytosol] + D-glucose [cytosol] + H+ [cytosol] + phosphate [cytosol]

124. D-glucose transport via PEP:Pyr PTS, periplasmatic
   D-glucose [periplasm] + Phosphoenolpyruvate [cytosol] → D-Glucose 6-phosphate [cytosol] + Pyruvate [cytosol]

125. L-glutamate diffusion extracellular to periplasm
   L-glutamate [extracellular space] ⇌ L-glutamate [periplasm]

126. L-glutamate transport via ABC system, periplasmatic, EC 3.6.3.21
   ATP [cytosol] + L-glutamate [periplasm] + H2O [cytosol] → ADP [cytosol] + L-glutamate [cytosol] + H+ [cytosol] + phosphate [cytosol]

127. L-glutamate transport via proton symport, reversible, periplasmatic
   L-glutamate [periplasm] + H+ [periplasm] ⇌ L-glutamate [cytosol] + H+ [cytosol]

128. Major Facilitator (Mfs) Tcdb:2.A.18.6.3, periplasmatic
   L-glutamate [periplasm] + Sodium [periplasm] → L-glutamate [cytosol] + Sodium [cytosol]

129. Glycyl-L-asparagine diffusion extracellular to periplasm
   Glycyl-L-asparagine [extracellular space] ⇌ Glycyl-L-asparagine [periplasm]

130. Glycyl-L-asparagine transport via ABC system, periplasmatic
   ATP [cytosol] + Glycyl-L-asparagine [periplasm] + H2O [cytosol] → ADP [cytosol] + Glycyl-L-asparagine [cytosol] + H+ [cytosol] + phosphate [cytosol]

131. Glycyl-L-aspartate diffusion extracellular to periplasm
   Glycyl-L-aspartate [extracellular space] ⇌ Glycyl-L-aspartate [periplasm]

132. Glycyl-L-aspartate transport via ABC system, periplasmatic
   ATP [cytosol] + Glycyl-L-aspartate [periplasm] + H2O [cytosol] → ADP [cytosol] + Glycyl-L-aspartate [cytosol] + H+ [cytosol] + phosphate [cytosol]

133. glycine betaine diffusion extracellular to periplasm
   glycine betaine [extracellular space] ⇌ glycine betaine [periplasm]

134. Glycine betaine transport via ABC system, periplasmatic
   ATP [cytosol] + glycine betaine [periplasm] + H2O [cytosol] → ADP [cytosol] + glycine betaine [cytosol] + H+ [cytosol] + phosphate [cytosol]

135. Glycerol 3-phosphate diffusion extracellular to periplasm
   Glycerol 3-phosphate [extracellular space] ⇌ Glycerol 3-phosphate [periplasm]

136. sn-Glycerol 3-phosphate transport via ABC system, periplasmatic, EC 3.6.3.20
   ATP [cytosol] + Glycerol 3-phosphate [periplasm] + H2O [cytosol] → ADP [cytosol] + Glycerol 3-phosphate [cytosol] + H+ [cytosol] + phosphate [cytosol]

137. Gly-Cys diffusion extracellular to periplasm
   Gly-Cys [extracellular space] ⇌ Gly-Cys [periplasm]

138. Gly-Cys ABC transporter, periplasmatic
   ATP [cytosol] + Gly-Cys [periplasm] + H2O [cytosol] → ADP [cytosol] + Gly-Cys [cytosol] + H+ [cytosol] + phosphate [cytosol]

139. Glycerol diffusion extracellular to periplasm
   Glycerol [extracellular space] ⇌ Glycerol [periplasm]

140. Glycerol Transport via Channel, periplasmatic
   Glycerol [cytosol] ⇌ Glycerol [periplasm]

141. Glycyl-L-glutamine diffusion extracellular to periplasm
   Glycyl-L-glutamine [extracellular space] ⇌ Glycyl-L-glutamine [periplasm]

142. Glycyl-L-glutamine transport via ABC system, periplasmatic
   ATP [cytosol] + Glycyl-L-glutamine [periplasm] + H2O [cytosol] → ADP [cytosol] + Glycyl-L-glutamine [cytosol] + H+ [cytosol] + phosphate [cytosol]

143. Glycyl-L-glutamate diffusion extracellular to periplasm
   Glycyl-L-glutamate [extracellular space] ⇌ Glycyl-L-glutamate [periplasm]

144. Glycyl-L-glutamate transport via ABC system, periplasmatic
   ATP [cytosol] + Glycyl-L-glutamate [periplasm] + H2O [cytosol] → ADP [cytosol] + Glycyl-L-glutamate [cytosol] + H+ [cytosol] + phosphate [cytosol]

145. Glycylleucine diffusion extracellular to periplasm
   Glycylleucine [extracellular space] ⇌ Glycylleucine [periplasm]

146. Transport of Glycylleucine by the Apical Pept1 Amino Acid Transporters, periplasmatic
   Glycylleucine [periplasm] + H+ [periplasm] → Glycylleucine [cytosol] + H+ [cytosol]

147. Glycyl-L-methionine diffusion extracellular to periplasm
   Glycyl-L-methionine [extracellular space] ⇌ Glycyl-L-methionine [periplasm]

148. Glycyl-L-methionine transport via ABC system, periplasmatic
   ATP [cytosol] + Glycyl-L-methionine [periplasm] + H2O [cytosol] → ADP [cytosol] + Glycyl-L-methionine [cytosol] + H+ [cytosol] + phosphate [cytosol]

149. Glycylphenylalanine diffusion extracellular to periplasm
   Glycylphenylalanine [extracellular space] ⇌ Glycylphenylalanine [periplasm]

150. Glycyl-L-phenylalanine transport via ABC system, periplasmatic
   ATP [cytosol] + Glycylphenylalanine [periplasm] + H2O [cytosol] → ADP [cytosol] + Glycylphenylalanine [cytosol] + H+ [cytosol] + phosphate [cytosol]

151. Glycylproline diffusion extracellular to periplasm
   Glycylproline [extracellular space] ⇌ Glycylproline [periplasm]

Subsystem: Transport, periplasmatic